Steroid biosynthesis in an organism or community that the file does not name
Subsystem of Automatically generated model for Zebrafish-Skin-het - Zebrafish-Skin-het (SimonLammmm/ad-pd-retinoid), a genome-scale metabolic model of an organism or community that the file does not name. It holds 7 reactions.
The model file names no subsystems; reactions are grouped by the subsystem or pathway that their identifiers have in BiGG, VMH, KEGG or MetaCyc, so a group may be only a fragment of its pathway.

reaction | equation | compartment | EC | gene rule | PMID
Acyl-CoA:cholesterol O-acyltransferase [endoplasmic reticulum membrane] | Acyl-CoA [cytoplasm] + Chsterol c [endoplasmic reticulum membrane] <=> CoA [cytoplasm] + Xolest hs c [membrane] | several | 2.3.1.26 | - | -
(S)-2,3-Epoxysqualene mutase (cyclizing, lanosterol-forming) [endoplasmic reticulum membrane] | (S)-2,3-Epoxysqualene [membrane] => Lanosterol C30H50O [endoplasmic reticulum lumen] | several | 5.4.99.7 | - | -
Lanosterol,NADPH:oxygen oxidoreductase (14-methyl cleaving) [endoplasmic reticulum membrane] | 3 NADPH [cytoplasm] + 3 O2 [cytoplasm] + 3 H+ [cytoplasm] + Lanosterol C30H50O [endoplasmic reticulum lumen] => 4 H2O [cytoplasm] + 3 NADP+ [cytoplasm] + Formate [cytoplasm] + 4,4-Dimethyl-5alpha-cholesta-8,14,24-trien-3beta-ol [membrane] | several | 1.14.13.70 | - | -
4,4-dimethyl-5a-cholesta-8,24-dien-3b-ol:NADP+ D14-oxidoreductase [endoplasmic reticulum membrane] | NADPH [cytoplasm] + H+ [cytoplasm] + 4,4-Dimethyl-5alpha-cholesta-8,14,24-trien-3beta-ol [membrane] => NADP+ [cytoplasm] + 14-Demethyllanosterol [membrane] | several | 1.3.1.70 | - | -
5alpha-cholest-7-en-3beta-ol, NADH:oxygen 5-oxidoreductase [endoplasmic reticulum membrane] | NADH [cytoplasm] + O2 [cytoplasm] + H+ [cytoplasm] + Lthstrl r [membrane] => 2 H2O [cytoplasm] + NAD+ [cytoplasm] + Cholesta-5,7-dien-3beta-ol [membrane] | several | 1.14.21.6 | - | -
5alpha-cholest-7-en-3beta-ol, NADPH:oxygen 5-oxidoreductase [endoplasmic reticulum membrane] | NADPH [cytoplasm] + O2 [cytoplasm] + H+ [cytoplasm] + Lthstrl r [membrane] => 2 H2O [cytoplasm] + NADP+ [cytoplasm] + Cholesta-5,7-dien-3beta-ol [membrane] | several | 1.14.21.6 | - | -
[endoplasmic reticulum membrane] | NADP+ [cytoplasm] + 4alpha-Methylzymosterol-4-carboxylate [membrane] <=> NADPH [cytoplasm] + CO2 [cytoplasm] + H+ [cytoplasm] + 4-Methylzymosterol intermediate 2 C28H44O [membrane] | several | 1.1.1.170 | - | -